Glycerophospholipid metabolism in Enterococcus hirae
Subsystem of 1354.41 (emmamglass/Bacterial_Pathogens_GENRE_Database), a genome-scale metabolic model of Enterococcus hirae. It holds 13 reactions and 13 genes.
The model file names no subsystems; reactions are grouped by the subsystem or pathway that their identifiers have in BiGG, VMH, KEGG or MetaCyc, so a group may be only a fragment of its pathway.
Identifiers like ehr:EHR_07830 are KEGG genes, often of other species, which seem to stand in for this genome's matching genes.

reaction | equation | compartment | EC | gene rule | PMID
Glycerophosphodiester phosphodiesterase (Glycerophosphoethanolamine) | Glycerophosphoethanolamine + H2O => Aminoethanol + H+ + Glycerol-3-phosphate | cytosol | 3.1.4.2, 3.1.4.46 | ehr:EHR_07830 or edu:LIU_10030 | -
Glycerol-3-Phosphate Oxidase | O2 + Glycerol-3-phosphate => H2O2 + Glycerone-phosphate | cytosol | 1.1.3.21 | ehr:EHR_06325 | -
1.1.1.8-RXN | NAD + Glycerol-3-phosphate <=> NADH + H+ + Glycerone-phosphate | cytosol | 1.1.1.8, 1.1.1.94 | ehr:EHR_08700 or ehr:EHR_07470 | -
Glycerol-3-Phosphate Dehydrogenase (Nad(P)+)-(Nadp) | NADP + Glycerol-3-phosphate <=> NADPH + H+ + Glycerone-phosphate | cytosol | 1.1.1.94 | ehr:EHR_08700 or ehr:EHR_07470 | -
CDPdiacylglycerol:sn-glycerol-3-phosphate 3-phosphatidyltransferase | CDP-diacylglycerol + Glycerol-3-phosphate <=> CMP + H+ + Phosphatidylglycerophosphate | cytosol | 2.7.8.5 | ehr:EHR_05545 | -
Phosphatidylglycerophosphate phosphohydrolase | Phosphatidylglycerophosphate + H2O <=> Phosphate + Phosphatidylglycerol | cytosol | 3.1.3.27 | bcl:ABC3193 | -
cardiolipin synthase | 2 Phosphatidylglycerol <=> Glycerol + Cardiolipin | cytosol | 2.7.8.- | caba:SBC2_45820 or ehr:EHR_13770 or ehr:EHR_08630 | -
Cdp-Diacylglycerol:Phosphatidylglycerol 3-Phosphatidyltransferase | CDP-diacylglycerol + Phosphatidylglycerol <=> Cardiolipin + CMP + H+ | cytosol | 2.7.8.- | ehr:EHR_06345 | -
CTP:sn-glycerol-3-phosphate cytidylyltransferase | CTP + Glycerol-3-phosphate <=> CDPglycerol + PPi | cytosol | 2.7.7.39 | - | -
Sn-Glycero-3-Phosphocholine Glycerophosphohydrolase | Glycerophosphocholine + H2O => Choline + H+ + Glycerol-3-phosphate | cytosol | 3.1.4.2, 3.1.4.46 | ehr:EHR_07830 or edu:LIU_10030 | -
CTP:phosphatidate cytidyltransferase | CTP + 1,2-diacyl-sn-glycerol 3-phosphate <=> PPi + CDP-diacylglycerol | cytosol | 2.7.7.41 | ehr:EHR_10270 | -
Phsophatidyl-L-serine carboxy-lyase | ps_BS + H+ <=> Phosphatidylethanolamine + CO2 | cytosol | 4.1.1.65 | tth:TT_C0815 | -
2,3-bis-(O-phytanyl)-sn-glycerol 1-phosphate:acceptor oxidoreductase | (2S)-2,3-bis{[(3R,7R,11R)-3,7,11,15-tetramethylhexadecyl]oxy}propyl phosphate + A <=> 2,3-Bis-O-(geranylgeranyl)glycerol 1-phosphate + AH2 | cytosol | 1.3.99.34 | - | -

Genes: caba:SBC2_45820, ehr:EHR_13770, ehr:EHR_08630, ehr:EHR_07830, edu:LIU_10030, bcl:ABC3193, ehr:EHR_06325, ehr:EHR_05545, ehr:EHR_10270, ehr:EHR_06345, ehr:EHR_08700, ehr:EHR_07470, tth:TT_C0815